SRR9220450.asm1 (Gibbons-Lab/2021_microbiome_course_data): Oxidative Phosphorylation
Organism: an organism or community that the file does not name
60 reactions and 118 genes.
The model file names no subsystems; reactions are grouped by the subsystem or pathway that their identifiers have in BiGG, VMH, KEGG or MetaCyc, so a group may be only a fragment of its pathway.

1. ATP synthase (four protons for one ATP) (periplasm) (ATPS4rpp), EC 3.6.3.14
   ADP [cytosol] + 4 H+ [periplasm] + Phosphate [cytosol] <=> ATP [cytosol] + H2O [cytosol] + 3 H+ [cytosol]
   Genes: (k141_7_67 and k141_7_68 and k141_7_69 and k141_7_70 and k141_7_71 and k141_7_72 and k141_7_73 and k141_7_74) or (k141_7_67 and k141_7_68 and k141_7_69 and k141_7_70 and k141_7_71 and k141_7_72 and k141_7_73 and k141_7_74 and k141_7_75)

2. Calcium transport via ABC system (CA2abc), EC 3.6.3.8
   ATP [cytosol] + Calcium [extracellular space] + H2O [cytosol] => ADP [cytosol] + Calcium [cytosol] + H+ [cytosol] + Phosphate [cytosol]
   Genes: k141_102_138

3. CYO1b
   2 Ferrocytochrome c C42H53FeN8O6S2 + 0.5 O2 => 2 Ferricytochrome c C42H52FeN8O6S2 + H2O  (cytosol)
   Genes: k141_18_115 and k141_18_116

4. Cytochrome oxidase bd (ubiquinol-8: 2 protons) (CYTBD)
   2 H+ [cytosol] + 0.5 O2 [cytosol] + Ubiquinol-8 [cytosol] => H2O [cytosol] + 2 H+ [extracellular space] + Ubiquinone-8 [cytosol]
   Genes: k141_41_140 or (k141_41_140 and k141_76_22) or (k141_18_114 and k141_18_115 and k141_18_116 and k141_18_117 and k141_18_118 and k141_25_38 and k141_41_140) or (k141_18_114 and k141_18_115 and k141_18_116 and k141_18_117 and k141_18_118 and k141_41_139 and k141_41_140)

5. Cytochrome oxidase bd (ubiquinol-8: 2 protons) (periplasm) (CYTBDpp)
   2 H+ [cytosol] + 0.5 O2 [cytosol] + Ubiquinol-8 [cytosol] => H2O [cytosol] + 2 H+ [periplasm] + Ubiquinone-8 [cytosol]
   Genes: (k141_25_37 and k141_25_38) or (k141_41_139 and k141_41_140) or (k141_41_139 and k141_41_140 and k141_41_141)

6. Cytochrome oxidase bo3 (ubiquinol-8: 4 protons) (periplasm) (CYTBO3_4pp)
   4 H+ [cytosol] + 0.5 O2 [cytosol] + Ubiquinol-8 [cytosol] => H2O [cytosol] + 4 H+ [periplasm] + Ubiquinone-8 [cytosol]
   Genes: k141_18_114 and k141_18_115 and k141_18_116 and k141_18_117

7. Cytochrome c oxidase aa3  2 protons1 electron    periplasm (CYTCAA3pp)
   2 Ferrocytochrome c C42H53FeN8O6S2 [cytosol] + 2 H+ [cytosol] + 0.5 O2 [cytosol] => 2 Ferricytochrome c C42H52FeN8O6S2 [cytosol] + H2O [cytosol] + 2 H+ [periplasm]
   Genes: k141_18_115 and k141_18_116

8. Formate dehydrogenase (quinone-8) (periplasm) (FDH4pp)
   Formate [periplasm] + 2 H+ [cytosol] + Ubiquinone-8 [cytosol] => CO2 [periplasm] + H+ [periplasm] + Ubiquinol-8 [cytosol]
   Genes: (k141_71_25 and k141_71_26) or (k141_22_20 and k141_22_21 and k141_22_22) or (k141_22_22 and k141_71_25 and k141_71_26) or (k141_71_25 and k141_71_26 and k141_71_27)

9. Formate dehydrogenase (quinone-8) (periplasm) (FDH4pp_1), EC 1.2.2.1
   Formate [periplasm] + 2 H+ [cytosol] + Ubiquinone-8 [cytosol] => CO2 [cytosol] + H+ [periplasm] + Ubiquinol-8 [cytosol]
   Genes: (k141_22_20 and k141_22_21 and k141_22_22) or (k141_71_25 and k141_71_26 and k141_71_27)

10. Glycerol-3-phosphate dehydrogenase (ubiquinone-8) (G3PD5)
   Glycerol 3-phosphate + Ubiquinone-8 => Dihydroxyacetone phosphate + Ubiquinol-8  (cytosol)
   Genes: k141_26_113 or (k141_96_6 and k141_96_7) or (k141_96_6 and k141_96_7 and k141_96_8)

11. Glucose dehydrogenase (ubiquinone-8 as acceptor) (periplasm) (GLCDpp)
   D-Glucose [periplasm] + H2O [periplasm] + Ubiquinone-8 [cytosol] => D-Gluconate [periplasm] + H+ [periplasm] + Ubiquinol-8 [cytosol]
   Genes: k141_56_50 or k141_98_77

12. Hydrogenase (ubiquinone-8: 2 protons) (periplasm) (HYD1pp)
   Hydrogen [cytosol] + 2 H+ [cytosol] + Ubiquinone-8 [cytosol] => 2 H+ [periplasm] + Ubiquinol-8 [cytosol]
   Genes: (k141_118_124 and k141_118_127) or (k141_25_43 and k141_25_44) or (k141_25_42 and k141_25_43 and k141_25_44) or (k141_118_124 and k141_118_125 and k141_118_126 and k141_118_127) or (k141_118_447 and k141_118_448 and k141_118_449 and k141_118_450 and k141_118_451 and k141_118_452) or (k141_118_447 and k141_118_448 and k141_118_449 and k141_118_451 and k141_118_452 and k141_124_221)

13. D-lactate dehydrogenase (LDH_D2)
   D-Lactate + Ubiquinone-8 => Pyruvate + Ubiquinol-8  (cytosol)
   Genes: k141_96_118 or (k141_118_149 and k141_118_150 and k141_118_151)

14. Pyruvate oxidase (POX)
   H2O + Pyruvate + Ubiquinone-8 => Acetate + CO2 + Ubiquinol-8  (cytosol)
   Genes: k141_56_12

15. L-Lactate dehydrogenase (ubiquinone) (L_LACD2), EC 1.1.2.3
   L-Lactate + Ubiquinone-8 => Pyruvate + Ubiquinol-8  (cytosol)
   Genes: k141_30_80 or (k141_32_25 and k141_32_26 and k141_32_27)

16. NADH dehydrogenase (ubiquinone-8 & 3 protons) (periplasm) (NADH16pp), EC 1.6.5.3
   4 H+ [cytosol] + NADH [cytosol] + Ubiquinone-8 [cytosol] => 3 H+ [periplasm] + NAD+ [cytosol] + Ubiquinol-8 [cytosol]
   Genes: (k141_124_26 and k141_124_27 and k141_124_28 and k141_124_29 and k141_124_30 and k141_124_31 and k141_124_33 and k141_124_34 and k141_124_35 and k141_124_36 and k141_124_37) or (k141_124_25 and k141_124_26 and k141_124_27 and k141_124_28 and k141_124_29 and k141_124_30 and k141_124_31 and k141_124_32 and k141_124_33 and k141_124_34 and k141_124_35 and k141_124_36 and k141_124_37)

17. NADH dehydrogenase (ubiquinone-8 ) (NADH5)
   H+ + NADH + Ubiquinone-8 => NAD+ + Ubiquinol-8  (cytosol)
   Genes: k141_124_25 or k141_25_20 or k141_7_49 or k141_92_83 or k141_98_151 or (k141_124_25 and k141_124_26 and k141_124_27 and k141_124_28 and k141_124_29 and k141_124_30 and k141_124_31 and k141_124_32 and k141_124_33 and k141_124_34 and k141_124_35 and k141_124_36 and k141_124_37) or (k141_124_25 and k141_124_26 and k141_124_27 and k141_124_28 and k141_124_29 and k141_124_30 and k141_124_31 and k141_124_32 and k141_124_33 and k141_124_34 and k141_124_35 and k141_124_36 and k141_124_37 and k141_92_83)

18. NADPH Quinone Reductase (Ubiquinone-8) (NADPHQR2)
   H+ + NADPH + Ubiquinone-8 => NADP+ + Ubiquinol-8  (cytosol)
   Genes: k141_109_45 or k141_118_101

19. NAD transhydrogenase (NADTRHD), EC 1.6.1.1, 1.6.1.2, 1.6.1.3
   NAD+ + NADPH => NADH + NADP+  (cytosol)
   Genes: k141_60_367 or k141_71_96 or (k141_60_367 and k141_60_368)

20. Nitrate reductase (Ubiquinol-8) (NO3R1)
   2 H+ [cytosol] + Nitrate [cytosol] + Ubiquinol-8 [cytosol] => H2O [cytosol] + 2 H+ [extracellular space] + Nitrite [cytosol] + Ubiquinone-8 [cytosol]
   Genes: k141_34_62 or (k141_22_29 and k141_22_30 and k141_22_32)

21. Nitrite Reductase (NADH) (NTRIR2x), EC 1.7.1.15, 1.7.1.4
   5 H+ + 3 NADH + Nitrite => 2 H2O + 3 NAD+ + Ammonium  (cytosol)
   Genes: k141_26_168 or (k141_26_167 and k141_26_168)

22. Nitrate reductase (Ubiquinol-8) (periplasm) (NO3R1pp)
   2 H+ [cytosol] + Nitrate [cytosol] + Ubiquinol-8 [cytosol] => H2O [cytosol] + 2 H+ [periplasm] + Nitrite [cytosol] + Ubiquinone-8 [cytosol]
   Genes: (k141_22_29 and k141_22_30 and k141_22_31 and k141_22_32) or (k141_34_62 and k141_34_63 and k141_34_64 and k141_34_65)

23. Polyphosphate kinase (PPK)
   ATP + Phosphate => ADP + Diphosphate  (cytosol)
   Genes: k141_124_235

24. Polyphosphate kinase (PPK2)
   ATP + Diphosphate => ADP + Inorganic triphosphate  (cytosol)
   Genes: k141_124_235

25. Quinol monooxygenase (Ubiquinol-8) (QMO2)
   2 O2 + Ubiquinol-8 => 2 H+ + 2 Superoxide anion + Ubiquinone-8  (cytosol)
   Genes: k141_118_100

26. Succinate dehyrdogenase (SUCD4)
   FADH2 + Ubiquinone-8 => FAD + Ubiquinol-8  (cytosol)
   Genes: k141_98_155 or (k141_41_119 and k141_41_120 and k141_41_121 and k141_41_122)

27. Succinate dehydrogenase (irreversible) (SUCDi)
   Ubiquinone-8 + Succinate => Fumarate + Ubiquinol-8  (cytosol)
   Genes: (k141_41_121 and k141_41_122) or (k141_41_119 and k141_41_121 and k141_41_122) or (k141_41_119 and k141_41_120 and k141_41_121 and k141_41_122)

28. Tetrathionate Dehydrogenase ubiquinone 8  periplasm (TETDHpp3)
   Ubiquinol-8 [cytosol] + Tetrathionate [periplasm] => 2 H+ [periplasm] + Ubiquinone-8 [cytosol] + 2 Thiosulfate [periplasm]
   Genes: k141_109_67

29. Thiosulfate Dehydrogenase menaquinone 8  periplasm (TSULDHpp1)
   2 H+ [periplasm] + Menaquinol 8 [cytosol] + Thiosulfate [periplasm] => Hydrogen sulfide [periplasm] + 2 H+ [cytosol] + Menaquinone 8 [cytosol] + Sulfite [periplasm]
   Genes: k141_60_299 and k141_60_300 and k141_76_29

30. Formate Dehydrogenase (menaquinone-8) (periplasm) (FDH5pp)
   Formate [periplasm] + 2 H+ [cytosol] + Menaquinone 8 [cytosol] => CO2 [periplasm] + H+ [periplasm] + Menaquinol 8 [cytosol]
   Genes: (k141_71_25 and k141_71_26) or (k141_22_20 and k141_22_21 and k141_22_22) or (k141_22_22 and k141_71_25 and k141_71_26) or (k141_71_25 and k141_71_26 and k141_71_27)

31. Cytochrome oxidase bd (menaquinol-8: 2 protons) (periplasm) (CYTBD2pp)
   2 H+ [cytosol] + Menaquinol 8 [cytosol] + 0.5 O2 [cytosol] => H2O [cytosol] + 2 H+ [periplasm] + Menaquinone 8 [cytosol]
   Genes: (k141_25_37 and k141_25_38) or (k141_41_139 and k141_41_140) or (k141_41_139 and k141_41_140 and k141_76_21 and k141_76_22)

32. Formate Dehydrogenase (menaquinone-8) (periplasm) (FDH5pp_1), EC 1.2.2.1
   Formate [periplasm] + 2 H+ [cytosol] + Menaquinone 8 [cytosol] => CO2 [cytosol] + H+ [periplasm] + Menaquinol 8 [cytosol]
   Genes: (k141_22_20 and k141_22_21 and k141_22_22) or (k141_71_25 and k141_71_26 and k141_71_27)

33. Dimethyl sulfoxide reductase (Menaquinol 8) (periplasm) (DMSOR1pp)
   Dimethyl sulfoxide [periplasm] + Menaquinol 8 [cytosol] => Dimethyl sulfide [periplasm] + H2O [periplasm] + Menaquinone 8 [cytosol]
   Genes: k141_60_96 or k141_76_30 or (k141_60_95 and k141_60_96) or (k141_76_29 and k141_76_30) or (k141_76_29 and k141_76_30 and k141_76_31) or (k141_60_380 and k141_60_382 and k141_60_383 and k141_76_30)

34. Glycerol-3-phosphate dehydrogenase (menaquinone-8) (G3PD6)
   Glycerol 3-phosphate + Menaquinone 8 => Dihydroxyacetone phosphate + Menaquinol 8  (cytosol)
   Genes: k141_26_113 or (k141_96_6 and k141_96_7) or (k141_96_6 and k141_96_7 and k141_96_8)

35. Nitrate reductase (Menaquinol-8) (NO3R2)
   2 H+ [cytosol] + Menaquinol 8 [cytosol] + Nitrate [cytosol] => H2O [cytosol] + 2 H+ [extracellular space] + Menaquinone 8 [cytosol] + Nitrite [cytosol]
   Genes: k141_22_29 and k141_22_30 and k141_22_32 and k141_34_62

36. Hydrogenase (menaquinone8: 2 protons) (periplasm) (HYD2pp)
   Hydrogen [cytosol] + 2 H+ [cytosol] + Menaquinone 8 [cytosol] => 2 H+ [periplasm] + Menaquinol 8 [cytosol]
   Genes: (k141_118_124 and k141_118_127) or (k141_25_43 and k141_25_44) or (k141_25_42 and k141_25_43 and k141_25_44) or (k141_118_124 and k141_118_125 and k141_118_126 and k141_118_127)

37. Nitrate reductase (Menaquinol-8) (periplasm) (NO3R2pp)
   2 H+ [cytosol] + Menaquinol 8 [cytosol] + Nitrate [cytosol] => H2O [cytosol] + 2 H+ [periplasm] + Menaquinone 8 [cytosol] + Nitrite [cytosol]
   Genes: (k141_34_62 and k141_34_63) or (k141_34_62 and k141_34_63 and k141_34_65) or (k141_22_29 and k141_22_30 and k141_22_31 and k141_22_32) or (k141_34_62 and k141_34_63 and k141_34_64 and k141_34_65)

38. L-Lactate dehydrogenase (menaquinone) (L_LACD3), EC 1.1.2.3
   L-Lactate + Menaquinone 8 => Menaquinol 8 + Pyruvate  (cytosol)
   Genes: k141_30_80 or (k141_32_25 and k141_32_26 and k141_32_27)

39. Quinol monooxygenase (menaquinol 8) (QMO3)
   Menaquinol 8 + 2 O2 => 2 H+ + Menaquinone 8 + 2 Superoxide anion  (cytosol)
   Genes: k141_118_100

40. NADH dehydrogenase (menaquinone-8 & 0 protons) (NADH10)
   H+ + Menaquinone 8 + NADH => Menaquinol 8 + NAD+  (cytosol)
   Genes: k141_25_20 or k141_7_49 or k141_92_83 or k141_98_151 or (k141_118_452 and k141_124_25 and k141_124_26 and k141_124_27 and k141_124_28 and k141_124_29 and k141_124_32 and k141_124_33 and k141_124_35 and k141_124_36) or (k141_124_25 and k141_124_26 and k141_124_27 and k141_124_28 and k141_124_29 and k141_124_30 and k141_124_31 and k141_124_32 and k141_124_33 and k141_124_34 and k141_124_35 and k141_124_36 and k141_124_37) or (k141_124_25 and k141_124_26 and k141_124_27 and k141_124_28 and k141_124_29 and k141_124_30 and k141_124_31 and k141_124_32 and k141_124_33 and k141_124_34 and k141_124_35 and k141_124_36 and k141_124_37 and k141_92_83)

41. Tetrathionate Dehydrogenase menaquinone 8  periplasm (TETDHpp1)
   Menaquinol 8 [cytosol] + Tetrathionate [periplasm] => 2 H+ [periplasm] + Menaquinone 8 [cytosol] + 2 Thiosulfate [periplasm]
   Genes: k141_109_67

42. NADH dehydrogenase (menaquinone-8 & 3 protons) (periplasm) (NADH17pp), EC 1.6.5.3
   4 H+ [cytosol] + Menaquinone 8 [cytosol] + NADH [cytosol] => 3 H+ [periplasm] + Menaquinol 8 [cytosol] + NAD+ [cytosol]
   Genes: (k141_124_26 and k141_124_27 and k141_124_28 and k141_124_29 and k141_124_30 and k141_124_31 and k141_124_33 and k141_124_34 and k141_124_35 and k141_124_36 and k141_124_37) or (k141_124_25 and k141_124_26 and k141_124_27 and k141_124_28 and k141_124_29 and k141_124_30 and k141_124_31 and k141_124_32 and k141_124_33 and k141_124_34 and k141_124_35 and k141_124_36 and k141_124_37)

43. Trimethylamine N-oxide reductase (menaquinol 8) (periplasm) (TMAOR1pp)
   H+ [periplasm] + Menaquinol 8 [cytosol] + Trimethylamine N-oxide [periplasm] => H2O [periplasm] + Menaquinone 8 [cytosol] + Trimethylamine [periplasm]
   Genes: k141_60_96 or (k141_25_27 and k141_25_28) or (k141_60_95 and k141_60_96)

44. NADPH Quinone Reductase (Menaquinone-8) (NADPHQR3)
   H+ + Menaquinone 8 + NADPH => Menaquinol 8 + NADP+  (cytosol)
   Genes: k141_118_101 or k141_25_20 or (k141_124_201 and k141_124_32)

45. Thiosulfate Dehydrogenase Demethylmenaquinol 8  periplasm (TSULDHpp2)
   2-Demethylmenaquinol 8 [cytosol] + 2 H+ [periplasm] + Thiosulfate [periplasm] => 2-Demethylmenaquinone 8 [cytosol] + Hydrogen sulfide [periplasm] + 2 H+ [cytosol] + Sulfite [periplasm]
   Genes: k141_60_299 and k141_60_300 and k141_76_29

46. Glycerol-3-phosphate dehydrogenase (demethylmenaquinone-8) (G3PD7), EC 1.1.99.5
   2-Demethylmenaquinone 8 + Glycerol 3-phosphate => 2-Demethylmenaquinol 8 + Dihydroxyacetone phosphate  (cytosol)
   Genes: (k141_96_6 and k141_96_7) or (k141_96_6 and k141_96_7 and k141_96_8)

47. Dimethyl sulfoxide reductase (Demethylmenaquinol 8) (periplasm) (DMSOR2pp)
   2-Demethylmenaquinol 8 [cytosol] + Dimethyl sulfoxide [periplasm] => 2-Demethylmenaquinone 8 [cytosol] + Dimethyl sulfide [periplasm] + H2O [periplasm]
   Genes: k141_60_96 or k141_76_30 or (k141_60_95 and k141_60_96) or (k141_76_29 and k141_76_30) or (k141_76_29 and k141_76_30 and k141_76_31)

48. Hydrogenase (Demethylmenaquinone-8: 2 protons) (periplasm) (HYD3pp), EC 1.18.99.1
   2-Demethylmenaquinone 8 [cytosol] + Hydrogen [cytosol] + 2 H+ [cytosol] => 2-Demethylmenaquinol 8 [cytosol] + 2 H+ [periplasm]
   Genes: (k141_118_124 and k141_118_127) or (k141_25_43 and k141_25_44) or (k141_25_42 and k141_25_43 and k141_25_44) or (k141_118_124 and k141_118_125 and k141_118_126 and k141_118_127)

49. Tetrathionate Dehydrogenase Demethylmenaquinol 8 periplasm (TETDHpp2)
   2-Demethylmenaquinol 8 [cytosol] + Tetrathionate [periplasm] => 2-Demethylmenaquinone 8 [cytosol] + 2 H+ [periplasm] + 2 Thiosulfate [periplasm]
   Genes: k141_109_67

50. NADH dehydrogenase (demethylmenaquinone-8 & 3 protons) (periplasm) (NADH18pp), EC 1.6.5.3
   2-Demethylmenaquinone 8 [cytosol] + 4 H+ [cytosol] + NADH [cytosol] => 2-Demethylmenaquinol 8 [cytosol] + 3 H+ [periplasm] + NAD+ [cytosol]
   Genes: (k141_124_26 and k141_124_27 and k141_124_28 and k141_124_29 and k141_124_30 and k141_124_31 and k141_124_33 and k141_124_34 and k141_124_35 and k141_124_36 and k141_124_37) or (k141_124_25 and k141_124_26 and k141_124_27 and k141_124_28 and k141_124_29 and k141_124_30 and k141_124_31 and k141_124_32 and k141_124_33 and k141_124_34 and k141_124_35 and k141_124_36 and k141_124_37)

51. Trimethylamine N-oxide reductase (demethylmenaquinol 8) (periplasm) (TMAOR2pp)
   2-Demethylmenaquinol 8 [cytosol] + H+ [periplasm] + Trimethylamine N-oxide [periplasm] => 2-Demethylmenaquinone 8 [cytosol] + H2O [periplasm] + Trimethylamine [periplasm]
   Genes: k141_60_96 or (k141_25_27 and k141_25_28) or (k141_60_95 and k141_60_96)

52. NADH dehydrogenase (demethylmenaquinone-8 & 0 protons) (NADH9)
   2-Demethylmenaquinone 8 + H+ + NADH => 2-Demethylmenaquinol 8 + NAD+  (cytosol)
   Genes: k141_25_20 or k141_7_49 or k141_92_83 or k141_98_151 or (k141_118_452 and k141_124_25 and k141_124_26 and k141_124_27 and k141_124_28 and k141_124_29 and k141_124_32 and k141_124_33 and k141_124_35 and k141_124_36) or (k141_124_25 and k141_124_26 and k141_124_27 and k141_124_28 and k141_124_29 and k141_124_30 and k141_124_31 and k141_124_32 and k141_124_33 and k141_124_34 and k141_124_35 and k141_124_36 and k141_124_37) or (k141_124_25 and k141_124_26 and k141_124_27 and k141_124_28 and k141_124_29 and k141_124_30 and k141_124_31 and k141_124_32 and k141_124_33 and k141_124_34 and k141_124_35 and k141_124_36 and k141_124_37 and k141_92_83)

53. NADPH Quinone Reductase (2-Demethylmenaquinone-8) (NADPHQR4)
   2-Demethylmenaquinone 8 + H+ + NADPH => 2-Demethylmenaquinol 8 + NADP+  (cytosol)
   Genes: k141_118_101

54. Thiosulfate Dehydrogenase ubiquinone 8  periplasm (TSULDHpp3)
   2 H+ [periplasm] + Ubiquinol-8 [cytosol] + Thiosulfate [periplasm] => Hydrogen sulfide [periplasm] + 2 H+ [cytosol] + Ubiquinone-8 [cytosol] + Sulfite [periplasm]
   Genes: k141_60_299 and k141_60_300 and k141_76_29

55. NAD(P) transhydrogenase (THD2), EC 1.6.1.1
   2 H+ [extracellular space] + NADH [cytosol] + NADP+ [cytosol] => 2 H+ [cytosol] + NAD+ [cytosol] + NADPH [cytosol]
   Genes: k141_71_96

56. NAD(P) transhydrogenase (periplasm) (THD2pp), EC 1.6.1.1
   2 H+ [periplasm] + NADH [cytosol] + NADP+ [cytosol] => 2 H+ [cytosol] + NAD+ [cytosol] + NADPH [cytosol]
   Genes: k141_71_96 or (k141_60_367 and k141_60_368)

57. Thioredoxin reductase (NADPH) (TRDR), EC 1.6.4.5, 1.8.1.9
   H+ + NADPH + Oxidized thioredoxin => NADP+ + Reduced thioredoxin  (cytosol)
   Genes: k141_119_6 or k141_18_47 or k141_26_32 or k141_41_27 or k141_44_17 or k141_76_23 or (k141_119_6 and k141_76_23) or (k141_26_32 and k141_44_17) or (k141_44_17 and k141_76_23)

58. Trithionate Reductase (TTONR2pp)
   Ubiquinol-8 [cytosol] + Trithionate [extracellular space] => 4 H+ [cytosol] + Ubiquinone-8 [cytosol] + Sulfite [extracellular space] + Thiosulfate [extracellular space]
   Genes: k141_109_67

59. Crotonobetainyl-CoA: carnitine CoA transferase (CRNCBCT), EC 2.8.3.21
   L-Carnitine + Crotonobetainyl-CoA <=> L-Carnitinyl-CoA + Crotonobetaine  (cytosol)
   Genes: k141_98_159

60. Carnityl-CoA dehydratse (CRNCDH), EC 4.2.1.149
   L-Carnitinyl-CoA <=> Crotonobetainyl-CoA + H2O  (cytosol)
   Genes: k141_98_161